SRR9205666.asm1 (Gibbons-Lab/2021_microbiome_course_data): Metabolite Repair
Organism: an organism or community that the file does not name
8 reactions and 2 genes.
The model file names no subsystems; reactions are grouped by the subsystem or pathway that their identifiers have in BiGG, VMH, KEGG or MetaCyc, so a group may be only a fragment of its pathway.

1. NADH hydratase
   H2O + NADH -> (R)-NADHX  (cytosol)
   Genes: k141_60_94 (can also be spontaneous)

2. NADHX epimerase
   Adenosine 5'-(3-{5-[(2S)-5-carbamoyl-2-hydroxy-3,4-dihydropyridin-1-yl]-5-deoxy-?-D-ribofuranosyl} dihydrogen diphosphate) <-> (R)-NADHX  (cytosol)
   Genes: k141_50_12

3. NADH hydratase
   H2O + NADH -> Adenosine 5'-(3-{5-[(2S)-5-carbamoyl-2-hydroxy-3,4-dihydropyridin-1-yl]-5-deoxy-?-D-ribofuranosyl} dihydrogen diphosphate)  (cytosol)
   Genes: k141_60_94 (can also be spontaneous)

4. NADHX dehydratase
   ADP + Adenosine 5'-(3-{5-[(2S)-5-carbamoyl-2-hydroxy-3,4-dihydropyridin-1-yl]-5-deoxy-?-D-ribofuranosyl} dihydrogen diphosphate) -> AMP + H+ + NADH + Phosphate  (cytosol)
   Genes: k141_50_12

5. NADPH hydratase
   H2O + NADPH -> (R)-NADPHX  (cytosol)
   Genes: k141_60_94 (can also be spontaneous)

6. NADPHX epimerase
   (R)-NADPHX <-> (S)-NADPHX  (cytosol)
   Genes: k141_50_12

7. NADPHX dehydratase
   ADP + (S)-NADPHX -> AMP + H+ + NADPH + Phosphate  (cytosol)
   Genes: k141_50_12

8. NADPH hydratase
   H2O + NADPH -> (S)-NADPHX  (cytosol)
   Genes: k141_60_94 (can also be spontaneous)

Genes: k141_60_94, k141_50_12